One subsystem of AGORA2 Bifidobacterium bifidum S17, a genome-scale metabolic model of Bifidobacterium bifidum S17, version 2.01: 4 reactions and 3 genes.

1. Adenine Phosphoribosyltransferase, EC 2.4.2.7, 2.4.2.8
   Adenine + 5-Phospho-alpha-D-ribose 1-diphosphate => AMP + Diphosphate  (cytosol)
   Genes: 883062.8.peg.998

2. Guanine Phosphoribosyltransferase, EC 2.4.2.22, 2.4.2.7, 2.4.2.8
   Guanine + 5-Phospho-alpha-D-ribose 1-diphosphate => GMP + Diphosphate  (cytosol)
   Genes: 883062.8.peg.1459

3. Hypoxanthine Phosphoribosyltransferase (Hypoxanthine), EC 2.4.2.8
   Hypoxanthine + 5-Phospho-alpha-D-ribose 1-diphosphate => IMP + Diphosphate  (cytosol)
   Genes: 883062.8.peg.1459

4. uracil phosphoribosyltransferase, EC 2.4.2.9
   5-Phospho-alpha-D-ribose 1-diphosphate + uracil => Diphosphate + UMP  (cytosol)
   Genes: 883062.8.peg.204

Subsystem: Nucleotide salvage pathway